NAD Metabolism in an organism or community that the file does not name
Subsystem of NT5026 (franciscozorrilla/melanie_screen_GEMs), a genome-scale metabolic model of an organism or community that the file does not name. It holds 6 reactions and 3 genes.
The model file names no subsystems; reactions are grouped by the subsystem or pathway that their identifiers have in BiGG, VMH, KEGG or MetaCyc, so a group may be only a fragment of its pathway.

1. Nicotinate-mononucleotide adenylyltransferase, EC 6.3.5.1
   ATP + Deamino-NAD+ + L-Glutamine + H2O => AMP + L-Glutamate + H+ + NAD+ + Diphosphate  (cytosol)
   Genes: NZ_CP022464_2_3527

2. Nicotinamide ribonucleotide phosphohydrolase, EC 3.1.3.5
   H2O + NMN => Phosphate + N Ribosylnicotinamide C11H15N2O5  (cytosol)
   Genes: NZ_CP022464_2_5951

3. Purine nucleoside phosphorylase, EC 2.4.2.1
   Phosphate + N Ribosylnicotinamide C11H15N2O5 <=> H+ + Nicotinamide + Alpha-D-Ribose 1-phosphate  (cytosol)
   Genes: NZ_CP022464_2_5561

4. Nucleotide phosphatase, EC 2.4.2.1
   H+ + Nicotinate + Alpha-D-Ribose 1-phosphate => Phosphate + Nicotinate D-ribonucleoside  (cytosol)
   Genes: NZ_CP022464_2_5561

5. Nicotinate D-ribonucleotide synthase (ATP), EC 2.7.1.173
   ATP + Nicotinate D-ribonucleoside => ADP + H+ + Nicotinate D-ribonucleotide  (cytosol)

6. 5'-nucleotidase, EC 3.1.3.5
   H2O + Nicotinate D-ribonucleotide => Phosphate + Nicotinate D-ribonucleoside  (cytosol)
   Genes: NZ_CP022464_2_5951